One subsystem of tarmodelcandida only guolv (hongzhonglu/AlphaGEM), a genome-scale metabolic model of an organism or community that the file does not name: 15 reactions and 1 gene.

- H2O [cytosol] ⇌ H2O [mitochondrial membrane]. H2O transport, cytoplasm-mitochondrial membrane, no gene assigned. MetaNetX MNXR98641.
- carbon dioxide [cytosol] ⇌ carbon dioxide [mitochondrial membrane]. carbon dioxide transport, cytoplasm-mitochondrial membrane, no gene assigned. MetaNetX MNXR96810.
- palmitoleoyl-CoA(4-) [cytosol] ⇌ palmitoleoyl-CoA(4-) [mitochondrial membrane]. palmitoleoyl-CoA transport, cytoplasm-mitochondrial membrane, no gene assigned.
- oleoyl-CoA [cytosol] ⇌ oleoyl-CoA [mitochondrial membrane]. oleoyl-CoA transport, cytoplasm-mitochondrial membrane, no gene assigned. MetaNetX MNXR128426.
- diglyceride (1-16:0, 2-16:1) [mitochondrial membrane] ⇌ diglyceride (1-16:0, 2-16:1) [cytosol]. diglyceride (1-16:0, 2-16:1) transport, mitochondrial membrane-cytoplasm, no gene assigned.
- diglyceride (1-16:1, 2-16:1) [mitochondrial membrane] ⇌ diglyceride (1-16:1, 2-16:1) [cytosol]. diglyceride (1-16:1, 2-16:1) transport, mitochondrial membrane-cytoplasm, no gene assigned.
- diglyceride (1-18:0, 2-16:1) [mitochondrial membrane] ⇌ diglyceride (1-18:0, 2-16:1) [cytosol]. diglyceride (1-18:0, 2-16:1) transport, mitochondrial membrane-cytoplasm, no gene assigned.
- diglyceride (1-18:1, 2-16:1) [mitochondrial membrane] ⇌ diglyceride (1-18:1, 2-16:1) [cytosol]. diglyceride (1-18:1, 2-16:1) transport, mitochondrial membrane-cytoplasm, no gene assigned.
- diglyceride (1-16:0, 2-18:1) [mitochondrial membrane] ⇌ diglyceride (1-16:0, 2-18:1) [cytosol]. diglyceride (1-16:0, 2-18:1) transport, mitochondrial membrane-cytoplasm, no gene assigned.
- diglyceride (1-16:1, 2-18:1) [mitochondrial membrane] ⇌ diglyceride (1-16:1, 2-18:1) [cytosol]. diglyceride (1-16:1, 2-18:1) transport, mitochondrial membrane-cytoplasm, no gene assigned.
- palmitate [mitochondrial membrane] ⇌ palmitate [cytosol]. palmitate transport, mitochondrial membrane-cytoplasm, no gene assigned. MetaNetX MNXR99101.
- stearate [mitochondrial membrane] ⇌ stearate [cytosol]. stearate transport, mitochondrial membrane-cytoplasm, no gene assigned. MetaNetX MNXR99109.
- coenzyme A [mitochondrial membrane] ⇌ coenzyme A [cytosol]. coenzyme A transport, mitochondrial membrane-cytoplasm, encoded by A0A1D8PG00. MetaNetX MNXR96815.
- phosphatidylglycerol backbone [mitochondrial membrane] → phosphatidylglycerol backbone [cytosol]. phosphatidylglycerol transport, no gene assigned. pseudo-reaction part of the SLIMEr formalism (PR #112); units in mg/gDWh
- cardiolipin backbone [mitochondrial membrane] → cardiolipin backbone [cytosol]. cardiolipin transport, no gene assigned. pseudo-reaction part of the SLIMEr formalism (PR #112); units in mg/gDWh

Subsystem: Transport [c, mm]